One subsystem of Gut microbiome atlas model msp_0012, a genome-scale metabolic model of Parabacteroides distasonis (metagenomic species pangenome msp_0012): 4 reactions.
The model file names no subsystems; reactions are grouped by the subsystem or pathway that their identifiers have in BiGG, VMH, KEGG or MetaCyc, so a group may be only a fragment of its pathway.

1. L-Glutamate racemase, EC 5.1.1.3
   L-Glutamate <-> D-Glutamate  (cytosol)

2. UDP-N-acetylmuramoyl-L-alanine:D-glutamate ligase(ADP-forming), EC 6.3.2.9
   ATP + D-Glutamate + UDP-N-acetylmuramoyl-L-alanine -> ADP + Phosphate + H+ + UDP-N-acetylmuramoyl-L-alanyl-D-glutamate  (cytosol)

3. D-Glutamine amidohydrolase, EC 3.5.1.2, 3.5.1.35, 3.5.1.38
   H2O + D-Glutamine -> NH3 + D-Glutamate  (cytosol)

4. UDP-N-acetylmuramate:L-alanine ligase (ADP-forming), EC 6.3.2.8
   ATP + L-Alanine + UDP-MurNAc -> ADP + Phosphate + H+ + UDP-N-acetylmuramoyl-L-alanine  (cytosol)

Subsystem: D-Glutamine and D-glutamate metabolism